One subsystem of Path2Models BMID000000142680, a genome-scale metabolic model of Candidatus Kinetoplastibacterium blastocrithidii TCC012E: 1 reaction and 1 gene.
The model assigns no subsystems; reactions are grouped by the KEGG pathway of their KEGG reaction, so a group may be only a fragment of its pathway. Arrows are two-way because the pipeline did not curate directions.

1. Palmitoyl-CoA hydrolase, EC 3.1.2.2, 3.1.2.22
   H2O + palmitoyl-CoA <-> H(+) + palmitate + CoA  (intracellular)
   Genes: BCUE_0332

Subsystem: Fatty acid elongation